One subsystem of Model Exported from COBRA Toolbox (emilpaulitz/PCM), a genome-scale metabolic model of Arabidopsis thaliana: 5 reactions and 3 genes.

1. phytyl-diphosphate:2-carboxy-1,4-naphthoquinone phytyltransferase, EC 2.5.1.130
   [PR010401] Phytyl_diphosphate + 2-Carboxy-1,4-naphthoquinone + 0.865382 prot_Q0WUA3 -> Diphosphate, Pyrophosphate + 2-Phytyl-1,4-naphthoquinone + CO2, carbon dioxide  (chloroplast)
   Genes: ABC4 [At1g60600]
   Note: Evidence and GPR from Uniprot or BRENDA

2. NADPH:demethylphylloquinone oxidoreductase, EC 1.6.5.12
   Nicotinamide adenine dinucleotide phosphate - reduced + H+, proton + 2-Phytyl-1,4-naphthoquinone + 2.78086 prot_Q8GXR9 -> Nicotinamide adenine dinucleotide phosphate + Demethylphylloquinol  (chloroplast)
   Genes: NDC1 [At5g08740]

3. S-adenosyl-L-methionine:2-phytyl-1,4-naphthoquinol C-methyltransferase, EC 2.1.1.329
   Demethylphylloquinol + S-Adenosylmethionine + 18.3403 prot_Q3ED65 -> H+, proton + Phylloquinol + Adenosylhomocysteine  (chloroplast)
   Genes: MENG [At1g23360]

4. S-adenosyl-L-methionine:2-phytyl-1,4-naphthoquinol C-methyltransferase (reversible), EC 2.1.1.329
   H+, proton + Phylloquinol + Adenosylhomocysteine + 18.3403 prot_Q3ED65 -> Demethylphylloquinol + S-Adenosylmethionine  (chloroplast)
   Genes: MENG [At1g23360]

5. NADPH:demethylphylloquinone oxidoreductase (reversible), EC 1.6.5.12
   Nicotinamide adenine dinucleotide phosphate + Demethylphylloquinol + 4.74846 prot_Q8GXR9 -> Nicotinamide adenine dinucleotide phosphate - reduced + H+, proton + 2-Phytyl-1,4-naphthoquinone  (chloroplast)
   Genes: NDC1 [At5g08740]

Genes: MENG, NDC1, ABC4

Subsystem: MetaCyc:phylloquinol biosynthesis